A KEGG organism pathway
Organism: Calothrix sp. NIES-3974 (Prokaryotes > Bacteria > Cyanobacteriota > Calothrix)
Genes are placed on KEGG's reference pathway by orthology. The organism may not use every step.

Genes:
NIES3974_43530: DNA mismatch repair protein MutS [K03555]
NIES3974_09860: recombination and DNA strand exchange inhibitor protein [K07456]
mutL (NIES3974_20790): DNA mismatch repair protein [K03572]
NIES3974_44330: ATP-dependent DNA helicase PcrA [K03657; EC 5.6.2.4]
NIES3974_06450: UvrD/REP helicase [K03657; EC 5.6.2.4]
xseA (NIES3974_38650): exodeoxyribonuclease VII large subunit [K03601; EC 3.1.11.6]
NIES3974_05810: exodeoxyribonuclease VII small subunit [K03602; EC 3.1.11.6]
NIES3974_32910: single-stranded-DNA-specific exonuclease RecJ [K07462; EC 3.1.-.-]
NIES3974_41110: single-stranded-DNA-specific exonuclease RecJ [K07462; EC 3.1.-.-]
NIES3974_15060: single-strand-binding protein [K03111]
NIES3974_01110: DNA polymerase III alpha subunit [K02337; EC 2.7.7.7]
NIES3974_05150: DNA polymerase III alpha subunit [K02337; EC 2.7.7.7]
NIES3974_39740: DNA polymerase IF1 subunit beta [K02338; EC 2.7.7.7]
NIES3974_21670: DNA polymerase III subunit gamma/tau [K02343; EC 2.7.7.7]
NIES3974_36930: DNA polymerase III subunit delta [K02340; EC 2.7.7.7]
NIES3974_21380: DNA polymerase III, delta prime subunit [K02341; EC 2.7.7.7]
ligA (NIES3974_14080): NAD-dependent DNA ligase LigA [K01972; EC 6.5.1.2]
NIES3974_33040: D12 class N6 adenine-specific DNA methyltransferase [K06223; EC 2.1.1.72]
NIES3974_33060: putative DNA methyltransferase [K06223; EC 2.1.1.72]
NIES3974_00340: site-specific DNA-methyltransferase [K06223; EC 2.1.1.72]
NIES3974_08030: D12 class N6 adenine-specific DNA methyltransferase [K06223; EC 2.1.1.72]

Name of this pathway: Mismatch repair - Calothrix sp. NIES-3974
KEGG pathway cals03430
Class: Genetic Information Processing > Replication and repair

DNA mismatch repair (MMR) is a highly conserved biological pathway that plays a key role in maintaining genomic stability. MMR corrects DNA mismatches generated during DNA replication, thereby preventing mutations from becoming permanent in dividing cells. MMR also suppresses homologous recombination and was recently shown to play a role in DNA damage signaling. Defects in MMR are associated with genome-wide instability, predisposition to certain types of cancer including HNPCC, resistance to certain chemotherapeutic agents, and abnormalities in meiosis and sterility in mammalian systems. The Escherichia coli MMR pathway has been extensively studied and is well characterized. In E. coli, the mismatch-activated MutS-MutL-ATP complex licenses MutH to incise the nearest unmethylated GATC sequence. UvrD and an exonuclease generate a gap. This gap is filled by pol III and DNA ligase. The GATC sites are then methylated by Dam. Several human MMR proteins have been identified based on their homology to E. coli MMR proteins. These include human homologs of MutS and MutL. Although E. coli MutS and MutL proteins are homodimers, human MutS and MutL homologs are heterodimers. The role of hemimethylated dGATC sites as a signal for strand discrimination is not conserved from E. coli to human. Human MMR is presumed to be nick-directed in vivo, and is thought to discriminate daughter and template strands using a strand-specific nick.
